One subsystem of ecModel (SysBioChalmers/EnzymeConstrained_humanModels), a genome-scale metabolic model of Homo sapiens: 444 reactions and 3 genes (part 1 of 2).

1. HMR_3521
   4(R),8-dimethyl-nonanoyl-CoA + L-carnitine -> 4,8-dimethylnonanoylcarnitine + CoA  (cytosol)

2. (reversible)
   4,8-dimethylnonanoylcarnitine + CoA -> 4(R),8-dimethyl-nonanoyl-CoA + L-carnitine  (cytosol)

3. HMR_8419
   2(S),6-dimethyl-heptanoyl-CoA + L-carnitine -> 2,6-dimethylheptanoyl-carnitine + CoA  (cytosol)

4. (reversible)
   2,6-dimethylheptanoyl-carnitine + CoA -> 2(S),6-dimethyl-heptanoyl-CoA + L-carnitine  (cytosol)

5. (arm)
   butyryl-CoA + L-carnitine -> pmet_HMR_0159  (cytosol)
   Genes: CPT1A or CPT1C or CPT1B

6. (No1)
   pmet_HMR_0159 [cytosol] + 0.0057438 prot_P50416 [extracellular] -> CoA [cytosol] + O-butanoylcarnitine [cytosol]
   Genes: CPT1A

7. (reversible) (arm)
   CoA + O-butanoylcarnitine -> pmet_HMR_0159_REV  (cytosol)
   Genes: CPT1A or CPT1C or CPT1B

8. (reversible) (No1)
   0.0057438 prot_P50416 [extracellular] + pmet_HMR_0159_REV [cytosol] -> butyryl-CoA [cytosol] + L-carnitine [cytosol]
   Genes: CPT1A

9. (arm)
   (9E)-tetradecenoyl-CoA + L-carnitine -> pmet_HMR_2611  (cytosol)
   Genes: CPT1A or CPT1C or CPT1B

10. (No1)
   0.0057438 prot_P50416 [extracellular] + pmet_HMR_2611 [cytosol] -> CoA [cytosol] + tetradecenoylcarnitine(5) [cytosol]
   Genes: CPT1A

11. (reversible) (arm)
   CoA + tetradecenoylcarnitine(5) -> pmet_HMR_2611_REV  (cytosol)
   Genes: CPT1A or CPT1C or CPT1B

12. (reversible) (No1)
   0.0057438 prot_P50416 [extracellular] + pmet_HMR_2611_REV [cytosol] -> (9E)-tetradecenoyl-CoA [cytosol] + L-carnitine [cytosol]
   Genes: CPT1A

13. (arm)
   (7Z)-tetradecenoyl-CoA + L-carnitine -> pmet_HMR_2614  (cytosol)
   Genes: CPT1A or CPT1C or CPT1B

14. (No1)
   0.0057438 prot_P50416 [extracellular] + pmet_HMR_2614 [cytosol] -> CoA [cytosol] + tetradecenoylcarnitine(7) [cytosol]
   Genes: CPT1A

15. (reversible) (arm)
   CoA + tetradecenoylcarnitine(7) -> pmet_HMR_2614_REV  (cytosol)
   Genes: CPT1A or CPT1C or CPT1B

16. (reversible) (No1)
   0.0057438 prot_P50416 [extracellular] + pmet_HMR_2614_REV [cytosol] -> (7Z)-tetradecenoyl-CoA [cytosol] + L-carnitine [cytosol]
   Genes: CPT1A

17. (arm)
   5-tetradecenoyl-CoA + L-carnitine -> pmet_HMR_2620  (cytosol)
   Genes: CPT1A or CPT1C or CPT1B

18. (No1)
   0.0057438 prot_P50416 [extracellular] + pmet_HMR_2620 [cytosol] -> CoA [cytosol] + tetradecenoylcarnitine(9) [cytosol]
   Genes: CPT1A

19. (reversible) (arm)
   CoA + tetradecenoylcarnitine(9) -> pmet_HMR_2620_REV  (cytosol)
   Genes: CPT1A or CPT1C or CPT1B

20. (reversible) (No1)
   0.0057438 prot_P50416 [extracellular] + pmet_HMR_2620_REV [cytosol] -> 5-tetradecenoyl-CoA [cytosol] + L-carnitine [cytosol]
   Genes: CPT1A

21. (arm)
   7-hexadecenoyl-CoA + L-carnitine -> pmet_HMR_2633  (cytosol)
   Genes: CPT1A or CPT1C or CPT1B

22. (No1)
   0.0057438 prot_P50416 [extracellular] + pmet_HMR_2633 [cytosol] -> CoA [cytosol] + hexadecenoylcarnitine(9) [cytosol]
   Genes: CPT1A

23. (reversible) (arm)
   CoA + hexadecenoylcarnitine(9) -> pmet_HMR_2633_REV  (cytosol)
   Genes: CPT1A or CPT1C or CPT1B

24. (reversible) (No1)
   0.0057438 prot_P50416 [extracellular] + pmet_HMR_2633_REV [cytosol] -> 7-hexadecenoyl-CoA [cytosol] + L-carnitine [cytosol]
   Genes: CPT1A

25. (arm)
   (10Z)-heptadecenoyl-CoA + L-carnitine -> pmet_HMR_2648  (cytosol)
   Genes: CPT1A or CPT1C or CPT1B

26. (No1)
   0.0057438 prot_P50416 [extracellular] + pmet_HMR_2648 [cytosol] -> CoA [cytosol] + heptadecenoylcarnitine(7) [cytosol]
   Genes: CPT1A

27. (reversible) (arm)
   CoA + heptadecenoylcarnitine(7) -> pmet_HMR_2648_REV  (cytosol)
   Genes: CPT1A or CPT1C or CPT1B

28. (reversible) (No1)
   0.0057438 prot_P50416 [extracellular] + pmet_HMR_2648_REV [cytosol] -> (10Z)-heptadecenoyl-CoA [cytosol] + L-carnitine [cytosol]
   Genes: CPT1A

29. (arm)
   9-heptadecenoyl-CoA + L-carnitine -> pmet_HMR_2651  (cytosol)
   Genes: CPT1A or CPT1C or CPT1B

30. (No1)
   0.0057438 prot_P50416 [extracellular] + pmet_HMR_2651 [cytosol] -> CoA [cytosol] + heptadecenoylcarnitine(8) [cytosol]
   Genes: CPT1A

31. (reversible) (arm)
   CoA + heptadecenoylcarnitine(8) -> pmet_HMR_2651_REV  (cytosol)
   Genes: CPT1A or CPT1C or CPT1B

32. (reversible) (No1)
   0.0057438 prot_P50416 [extracellular] + pmet_HMR_2651_REV [cytosol] -> 9-heptadecenoyl-CoA [cytosol] + L-carnitine [cytosol]
   Genes: CPT1A

33. (arm)
   (13Z)-octadecenoyl-CoA + L-carnitine -> pmet_HMR_2657  (cytosol)
   Genes: CPT1A or CPT1C or CPT1B

34. (No1)
   0.0057438 prot_P50416 [extracellular] + pmet_HMR_2657 [cytosol] -> CoA [cytosol] + octadecenoylcarnitine(5) [cytosol]
   Genes: CPT1A

35. (reversible) (arm)
   CoA + octadecenoylcarnitine(5) -> pmet_HMR_2657_REV  (cytosol)
   Genes: CPT1A or CPT1C or CPT1B

36. (reversible) (No1)
   0.0057438 prot_P50416 [extracellular] + pmet_HMR_2657_REV [cytosol] -> (13Z)-octadecenoyl-CoA [cytosol] + L-carnitine [cytosol]
   Genes: CPT1A

37. (arm)
   (9E)-octadecenoyl-CoA + L-carnitine -> pmet_HMR_2666  (cytosol)
   Genes: CPT1A or CPT1C or CPT1B

38. (No1)
   0.0057438 prot_P50416 [extracellular] + pmet_HMR_2666 [cytosol] -> (9E)-octadecenoylcarnitine [cytosol] + CoA [cytosol]
   Genes: CPT1A

39. (reversible) (arm)
   (9E)-octadecenoylcarnitine + CoA -> pmet_HMR_2666_REV  (cytosol)
   Genes: CPT1A or CPT1C or CPT1B

40. (reversible) (No1)
   0.0057438 prot_P50416 [extracellular] + pmet_HMR_2666_REV [cytosol] -> (9E)-octadecenoyl-CoA [cytosol] + L-carnitine [cytosol]
   Genes: CPT1A

41. (arm)
   (7Z)-octadecenoyl-CoA + L-carnitine -> pmet_HMR_2669  (cytosol)
   Genes: CPT1A or CPT1C or CPT1B

42. (No1)
   0.0057438 prot_P50416 [extracellular] + pmet_HMR_2669 [cytosol] -> CoA [cytosol] + octadecenoylcarnitine(11) [cytosol]
   Genes: CPT1A

43. (reversible) (arm)
   CoA + octadecenoylcarnitine(11) -> pmet_HMR_2669_REV  (cytosol)
   Genes: CPT1A or CPT1C or CPT1B

44. (reversible) (No1)
   0.0057438 prot_P50416 [extracellular] + pmet_HMR_2669_REV [cytosol] -> (7Z)-octadecenoyl-CoA [cytosol] + L-carnitine [cytosol]
   Genes: CPT1A

45. (arm)
   (6Z,9Z)-octadecadienoyl-CoA + L-carnitine -> pmet_HMR_2672  (cytosol)
   Genes: CPT1A or CPT1C or CPT1B

46. (No1)
   0.0057438 prot_P50416 [extracellular] + pmet_HMR_2672 [cytosol] -> (6Z,9Z)-octadecadienoylcarnitine [cytosol] + CoA [cytosol]
   Genes: CPT1A

47. (reversible) (arm)
   (6Z,9Z)-octadecadienoylcarnitine + CoA -> pmet_HMR_2672_REV  (cytosol)
   Genes: CPT1A or CPT1C or CPT1B

48. (reversible) (No1)
   0.0057438 prot_P50416 [extracellular] + pmet_HMR_2672_REV [cytosol] -> (6Z,9Z)-octadecadienoyl-CoA [cytosol] + L-carnitine [cytosol]
   Genes: CPT1A

49. (arm)
   (13Z)-eicosenoyl-CoA + L-carnitine -> pmet_HMR_2681  (cytosol)
   Genes: CPT1A or CPT1C or CPT1B

50. (No1)
   0.0057438 prot_P50416 [extracellular] + pmet_HMR_2681 [cytosol] -> CoA [cytosol] + eicosenoylcarnitine(7) [cytosol]
   Genes: CPT1A

51. (reversible) (arm)
   CoA + eicosenoylcarnitine(7) -> pmet_HMR_2681_REV  (cytosol)
   Genes: CPT1A or CPT1C or CPT1B

52. (reversible) (No1)
   0.0057438 prot_P50416 [extracellular] + pmet_HMR_2681_REV [cytosol] -> (13Z)-eicosenoyl-CoA [cytosol] + L-carnitine [cytosol]
   Genes: CPT1A

53. (arm)
   (11Z)-eicosenoyl-CoA + L-carnitine -> pmet_HMR_2684  (cytosol)
   Genes: CPT1A or CPT1C or CPT1B

54. (No1)
   0.0057438 prot_P50416 [extracellular] + pmet_HMR_2684 [cytosol] -> CoA [cytosol] + eicosenoylcarnitine(9) [cytosol]
   Genes: CPT1A

55. (reversible) (arm)
   CoA + eicosenoylcarnitine(9) -> pmet_HMR_2684_REV  (cytosol)
   Genes: CPT1A or CPT1C or CPT1B

56. (reversible) (No1)
   0.0057438 prot_P50416 [extracellular] + pmet_HMR_2684_REV [cytosol] -> (11Z)-eicosenoyl-CoA [cytosol] + L-carnitine [cytosol]
   Genes: CPT1A

57. (arm)
   9-eicosenoyl-CoA + L-carnitine -> pmet_HMR_2687  (cytosol)
   Genes: CPT1A or CPT1C or CPT1B

58. (No1)
   0.0057438 prot_P50416 [extracellular] + pmet_HMR_2687 [cytosol] -> CoA [cytosol] + eicosenoylcarnitine(11) [cytosol]
   Genes: CPT1A

59. (reversible) (arm)
   CoA + eicosenoylcarnitine(11) -> pmet_HMR_2687_REV  (cytosol)
   Genes: CPT1A or CPT1C or CPT1B

60. (reversible) (No1)
   0.0057438 prot_P50416 [extracellular] + pmet_HMR_2687_REV [cytosol] -> 9-eicosenoyl-CoA [cytosol] + L-carnitine [cytosol]
   Genes: CPT1A

61. (arm)
   (8Z,11Z)-eicosadienoyl-CoA + L-carnitine -> pmet_HMR_2690  (cytosol)
   Genes: CPT1A or CPT1C or CPT1B

62. (No1)
   0.0057438 prot_P50416 [extracellular] + pmet_HMR_2690 [cytosol] -> (8Z,11Z)-eicosadienoylcarnitine [cytosol] + CoA [cytosol]
   Genes: CPT1A

63. (reversible) (arm)
   (8Z,11Z)-eicosadienoylcarnitine + CoA -> pmet_HMR_2690_REV  (cytosol)
   Genes: CPT1A or CPT1C or CPT1B

64. (reversible) (No1)
   0.0057438 prot_P50416 [extracellular] + pmet_HMR_2690_REV [cytosol] -> (8Z,11Z)-eicosadienoyl-CoA [cytosol] + L-carnitine [cytosol]
   Genes: CPT1A

65. (arm)
   (5Z,8Z,11Z)-eicosatrienoyl-CoA + L-carnitine -> pmet_HMR_2693  (cytosol)
   Genes: CPT1A or CPT1C or CPT1B

66. (No1)
   0.0057438 prot_P50416 [extracellular] + pmet_HMR_2693 [cytosol] -> (5Z,8Z,11Z)-eicosatrienoylcarnitine [cytosol] + CoA [cytosol]
   Genes: CPT1A

67. (reversible) (arm)
   (5Z,8Z,11Z)-eicosatrienoylcarnitine + CoA -> pmet_HMR_2693_REV  (cytosol)
   Genes: CPT1A or CPT1C or CPT1B

68. (reversible) (No1)
   0.0057438 prot_P50416 [extracellular] + pmet_HMR_2693_REV [cytosol] -> (5Z,8Z,11Z)-eicosatrienoyl-CoA [cytosol] + L-carnitine [cytosol]
   Genes: CPT1A

69. (arm)
   (13Z)-docosenoyl-CoA + L-carnitine -> pmet_HMR_2705  (cytosol)
   Genes: CPT1A or CPT1C or CPT1B

70. (No1)
   0.0057438 prot_P50416 [extracellular] + pmet_HMR_2705 [cytosol] -> CoA [cytosol] + docosenoylcarnitine [cytosol]
   Genes: CPT1A

71. (reversible) (arm)
   CoA + docosenoylcarnitine -> pmet_HMR_2705_REV  (cytosol)
   Genes: CPT1A or CPT1C or CPT1B

72. (reversible) (No1)
   0.0057438 prot_P50416 [extracellular] + pmet_HMR_2705_REV [cytosol] -> (13Z)-docosenoyl-CoA [cytosol] + L-carnitine [cytosol]
   Genes: CPT1A

73. (arm)
   (11Z)-docosenoyl-CoA + L-carnitine -> pmet_HMR_2708  (cytosol)
   Genes: CPT1A or CPT1C or CPT1B

74. (No1)
   0.0057438 prot_P50416 [extracellular] + pmet_HMR_2708 [cytosol] -> CoA [cytosol] + docosenoylcarnitine(11) [cytosol]
   Genes: CPT1A

75. (reversible) (arm)
   CoA + docosenoylcarnitine(11) -> pmet_HMR_2708_REV  (cytosol)
   Genes: CPT1A or CPT1C or CPT1B

76. (reversible) (No1)
   0.0057438 prot_P50416 [extracellular] + pmet_HMR_2708_REV [cytosol] -> (11Z)-docosenoyl-CoA [cytosol] + L-carnitine [cytosol]
   Genes: CPT1A

77. (arm)
   (6Z,9Z,12Z,15Z)-octadecatetraenoyl-CoA + L-carnitine -> pmet_HMR_2714  (cytosol)
   Genes: CPT1A or CPT1C or CPT1B

78. (No1)
   0.0057438 prot_P50416 [extracellular] + pmet_HMR_2714 [cytosol] -> (6Z,9Z,12Z,15Z)-octadecatetraenoylcarnitine [cytosol] + CoA [cytosol]
   Genes: CPT1A

79. (reversible) (arm)
   (6Z,9Z,12Z,15Z)-octadecatetraenoylcarnitine + CoA -> pmet_HMR_2714_REV  (cytosol)
   Genes: CPT1A or CPT1C or CPT1B

80. (reversible) (No1)
   0.0057438 prot_P50416 [extracellular] + pmet_HMR_2714_REV [cytosol] -> (6Z,9Z,12Z,15Z)-octadecatetraenoyl-CoA [cytosol] + L-carnitine [cytosol]
   Genes: CPT1A

81. (arm)
   (8Z,11Z,14Z,17Z)-eicosatetraenoyl-CoA + L-carnitine -> pmet_HMR_2717  (cytosol)
   Genes: CPT1A or CPT1C or CPT1B

82. (No1)
   0.0057438 prot_P50416 [extracellular] + pmet_HMR_2717 [cytosol] -> (8Z,11Z,14Z,17Z)-eicosatetraenoylcarnitine [cytosol] + CoA [cytosol]
   Genes: CPT1A

83. (reversible) (arm)
   (8Z,11Z,14Z,17Z)-eicosatetraenoylcarnitine + CoA -> pmet_HMR_2717_REV  (cytosol)
   Genes: CPT1A or CPT1C or CPT1B

84. (reversible) (No1)
   0.0057438 prot_P50416 [extracellular] + pmet_HMR_2717_REV [cytosol] -> (8Z,11Z,14Z,17Z)-eicosatetraenoyl-CoA [cytosol] + L-carnitine [cytosol]
   Genes: CPT1A

85. (arm)
   (5Z,8Z,11Z,14Z,17Z)-eicosapentaenoyl-CoA + L-carnitine -> pmet_HMR_2720  (cytosol)
   Genes: CPT1A or CPT1C or CPT1B

86. (No1)
   0.0057438 prot_P50416 [extracellular] + pmet_HMR_2720 [cytosol] -> (5Z,8Z,11Z,14Z,17Z)-eicosapentaenoylcarnitine [cytosol] + CoA [cytosol]
   Genes: CPT1A

87. (reversible) (arm)
   (5Z,8Z,11Z,14Z,17Z)-eicosapentaenoylcarnitine + CoA -> pmet_HMR_2720_REV  (cytosol)
   Genes: CPT1A or CPT1C or CPT1B

88. (reversible) (No1)
   0.0057438 prot_P50416 [extracellular] + pmet_HMR_2720_REV [cytosol] -> (5Z,8Z,11Z,14Z,17Z)-eicosapentaenoyl-CoA [cytosol] + L-carnitine [cytosol]
   Genes: CPT1A

89. (arm)
   (7Z,10Z,13Z,16Z,19Z)-docosapentaenoyl-CoA + L-carnitine -> pmet_HMR_2726  (cytosol)
   Genes: CPT1A or CPT1C or CPT1B

90. (No1)
   0.0057438 prot_P50416 [extracellular] + pmet_HMR_2726 [cytosol] -> (7Z,10Z,13Z,16Z,19Z)-docosapentaenoylcarnitine [cytosol] + CoA [cytosol]
   Genes: CPT1A

91. (reversible) (arm)
   (7Z,10Z,13Z,16Z,19Z)-docosapentaenoylcarnitine + CoA -> pmet_HMR_2726_REV  (cytosol)
   Genes: CPT1A or CPT1C or CPT1B

92. (reversible) (No1)
   0.0057438 prot_P50416 [extracellular] + pmet_HMR_2726_REV [cytosol] -> (7Z,10Z,13Z,16Z,19Z)-docosapentaenoyl-CoA [cytosol] + L-carnitine [cytosol]
   Genes: CPT1A

93. (arm)
   (4Z,7Z,10Z,13Z,16Z,19Z)-docosahexaenoyl-CoA + L-carnitine -> pmet_HMR_2730  (cytosol)
   Genes: CPT1A or CPT1C or CPT1B

94. (No1)
   0.0057438 prot_P50416 [extracellular] + pmet_HMR_2730 [cytosol] -> CoA [cytosol] + docosahexaenoylcarnitine [cytosol]
   Genes: CPT1A

95. (reversible) (arm)
   CoA + docosahexaenoylcarnitine -> pmet_HMR_2730_REV  (cytosol)
   Genes: CPT1A or CPT1C or CPT1B

96. (reversible) (No1)
   0.0057438 prot_P50416 [extracellular] + pmet_HMR_2730_REV [cytosol] -> (4Z,7Z,10Z,13Z,16Z,19Z)-docosahexaenoyl-CoA [cytosol] + L-carnitine [cytosol]
   Genes: CPT1A

97. (arm)
   (11Z,14Z,17Z)-eicosatrienoyl-CoA + L-carnitine -> pmet_HMR_2733  (cytosol)
   Genes: CPT1A or CPT1C or CPT1B

98. (No1)
   0.0057438 prot_P50416 [extracellular] + pmet_HMR_2733 [cytosol] -> (11Z,14Z,17Z)-eicosatrienoylcarnitine [cytosol] + CoA [cytosol]
   Genes: CPT1A

99. (reversible) (arm)
   (11Z,14Z,17Z)-eicosatrienoylcarnitine + CoA -> pmet_HMR_2733_REV  (cytosol)
   Genes: CPT1A or CPT1C or CPT1B

100. (reversible) (No1)
   0.0057438 prot_P50416 [extracellular] + pmet_HMR_2733_REV [cytosol] -> (11Z,14Z,17Z)-eicosatrienoyl-CoA [cytosol] + L-carnitine [cytosol]
   Genes: CPT1A

101. (arm)
   13,16,19-docosatrienoyl-CoA + L-carnitine -> pmet_HMR_2736  (cytosol)
   Genes: CPT1A or CPT1C or CPT1B

102. (No1)
   0.0057438 prot_P50416 [extracellular] + pmet_HMR_2736 [cytosol] -> 13,16,19-docosatrienoylcarnitine [cytosol] + CoA [cytosol]
   Genes: CPT1A

103. (reversible) (arm)
   13,16,19-docosatrienoylcarnitine + CoA -> pmet_HMR_2736_REV  (cytosol)
   Genes: CPT1A or CPT1C or CPT1B

104. (reversible) (No1)
   0.0057438 prot_P50416 [extracellular] + pmet_HMR_2736_REV [cytosol] -> 13,16,19-docosatrienoyl-CoA [cytosol] + L-carnitine [cytosol]
   Genes: CPT1A

105. (arm)
   10,13,16,19-docosatetraenoyl-CoA + L-carnitine -> pmet_HMR_2739  (cytosol)
   Genes: CPT1A or CPT1C or CPT1B

106. (No1)
   0.0057438 prot_P50416 [extracellular] + pmet_HMR_2739 [cytosol] -> 10,13,16,19-docosatetraenoylcarnitine [cytosol] + CoA [cytosol]
   Genes: CPT1A

107. (reversible) (arm)
   10,13,16,19-docosatetraenoylcarnitine + CoA -> pmet_HMR_2739_REV  (cytosol)
   Genes: CPT1A or CPT1C or CPT1B

108. (reversible) (No1)
   0.0057438 prot_P50416 [extracellular] + pmet_HMR_2739_REV [cytosol] -> 10,13,16,19-docosatetraenoyl-CoA [cytosol] + L-carnitine [cytosol]
   Genes: CPT1A

109. (arm)
   (7Z,10Z,13Z,16Z)-docosatetraenoyl-CoA + L-carnitine -> pmet_HMR_2759  (cytosol)
   Genes: CPT1A or CPT1C or CPT1B

110. (No1)
   0.0057438 prot_P50416 [extracellular] + pmet_HMR_2759 [cytosol] -> CoA [cytosol] + ocosatetraenoylcarnitine [cytosol]
   Genes: CPT1A

111. (reversible) (arm)
   CoA + ocosatetraenoylcarnitine -> pmet_HMR_2759_REV  (cytosol)
   Genes: CPT1A or CPT1C or CPT1B

112. (reversible) (No1)
   0.0057438 prot_P50416 [extracellular] + pmet_HMR_2759_REV [cytosol] -> (7Z,10Z,13Z,16Z)-docosatetraenoyl-CoA [cytosol] + L-carnitine [cytosol]
   Genes: CPT1A

113. (arm)
   (4Z,7Z,10Z,13Z,16Z)-docosapentaenoyl-CoA + L-carnitine -> pmet_HMR_2762  (cytosol)
   Genes: CPT1A or CPT1C or CPT1B

114. (No1)
   0.0057438 prot_P50416 [extracellular] + pmet_HMR_2762 [cytosol] -> (4Z,7Z,10Z,13Z,16Z)-docosapentaenoylcarnitine [cytosol] + CoA [cytosol]
   Genes: CPT1A

115. (reversible) (arm)
   (4Z,7Z,10Z,13Z,16Z)-docosapentaenoylcarnitine + CoA -> pmet_HMR_2762_REV  (cytosol)
   Genes: CPT1A or CPT1C or CPT1B

116. (reversible) (No1)
   0.0057438 prot_P50416 [extracellular] + pmet_HMR_2762_REV [cytosol] -> (4Z,7Z,10Z,13Z,16Z)-docosapentaenoyl-CoA [cytosol] + L-carnitine [cytosol]
   Genes: CPT1A

117. (arm)
   (11Z,14Z)-eicosadienoyl-CoA + L-carnitine -> pmet_HMR_2768  (cytosol)
   Genes: CPT1A or CPT1C or CPT1B

118. (No1)
   0.0057438 prot_P50416 [extracellular] + pmet_HMR_2768 [cytosol] -> CoA [cytosol] + eicosadienoylcarnitine [cytosol]
   Genes: CPT1A

119. (reversible) (arm)
   CoA + eicosadienoylcarnitine -> pmet_HMR_2768_REV  (cytosol)
   Genes: CPT1A or CPT1C or CPT1B

120. (reversible) (No1)
   0.0057438 prot_P50416 [extracellular] + pmet_HMR_2768_REV [cytosol] -> (11Z,14Z)-eicosadienoyl-CoA [cytosol] + L-carnitine [cytosol]
   Genes: CPT1A

121. (arm)
   (13Z,16Z)-docosadienoyl-CoA + L-carnitine -> pmet_HMR_2771  (cytosol)
   Genes: CPT1A or CPT1C or CPT1B

122. (No1)
   0.0057438 prot_P50416 [extracellular] + pmet_HMR_2771 [cytosol] -> (13Z,16Z)-docosadienoylcarnitine [cytosol] + CoA [cytosol] + H+ [cytosol]
   Genes: CPT1A

123. (reversible) (arm)
   (13Z,16Z)-docosadienoylcarnitine + CoA + H+ -> pmet_HMR_2771_REV  (cytosol)
   Genes: CPT1A or CPT1C or CPT1B

124. (reversible) (No1)
   0.0057438 prot_P50416 [extracellular] + pmet_HMR_2771_REV [cytosol] -> (13Z,16Z)-docosadienoyl-CoA [cytosol] + L-carnitine [cytosol]
   Genes: CPT1A

125. (arm)
   10,13,16-docosatrienoyl-CoA + L-carnitine -> pmet_HMR_2774  (cytosol)
   Genes: CPT1A or CPT1C or CPT1B

126. (No1)
   0.0057438 prot_P50416 [extracellular] + pmet_HMR_2774 [cytosol] -> 10,13,16-docosatrienoylcarnitine [cytosol] + CoA [cytosol]
   Genes: CPT1A

127. (reversible) (arm)
   10,13,16-docosatrienoylcarnitine + CoA -> pmet_HMR_2774_REV  (cytosol)
   Genes: CPT1A or CPT1C or CPT1B

128. (reversible) (No1)
   0.0057438 prot_P50416 [extracellular] + pmet_HMR_2774_REV [cytosol] -> 10,13,16-docosatrienoyl-CoA [cytosol] + L-carnitine [cytosol]
   Genes: CPT1A

129. (arm)
   12,15,18,21-tetracosatetraenoyl-CoA + L-carnitine -> pmet_HMR_2877  (cytosol)
   Genes: CPT1A or CPT1C or CPT1B

130. (No1)
   0.0057438 prot_P50416 [extracellular] + pmet_HMR_2877 [cytosol] -> 12,15,18,21-tetracosatetraenoylcarnitine [cytosol] + CoA [cytosol]
   Genes: CPT1A

131. (reversible) (arm)
   12,15,18,21-tetracosatetraenoylcarnitine + CoA -> pmet_HMR_2877_REV  (cytosol)
   Genes: CPT1A or CPT1C or CPT1B

132. (reversible) (No1)
   0.0057438 prot_P50416 [extracellular] + pmet_HMR_2877_REV [cytosol] -> 12,15,18,21-tetracosatetraenoyl-CoA [cytosol] + L-carnitine [cytosol]
   Genes: CPT1A

133. (reversible) (arm)
   acetyl-CoA + L-carnitine -> pmet_HMR_2591_REV  (cytosol)
   Genes: CPT1A or CPT1C or CPT1B

134. (reversible) (No1)
   0.0057438 prot_P50416 [extracellular] + pmet_HMR_2591_REV [cytosol] -> CoA [cytosol] + O-acetylcarnitine [cytosol]
   Genes: CPT1A

135. (arm)
   CoA + O-acetylcarnitine -> pmet_HMR_2591  (cytosol)
   Genes: CPT1A or CPT1C or CPT1B

136. (No1)
   0.0057438 prot_P50416 [extracellular] + pmet_HMR_2591 [cytosol] -> acetyl-CoA [cytosol] + L-carnitine [cytosol]
   Genes: CPT1A

137. (reversible) (arm)
   L-carnitine + propanoyl-CoA -> pmet_HMR_2594_REV  (cytosol)
   Genes: CPT1A or CPT1C or CPT1B

138. (reversible) (No1)
   0.0057438 prot_P50416 [extracellular] + pmet_HMR_2594_REV [cytosol] -> CoA [cytosol] + O-propanoylcarnitine [cytosol]
   Genes: CPT1A

139. (arm)
   CoA + O-propanoylcarnitine -> pmet_HMR_2594  (cytosol)
   Genes: CPT1A or CPT1C or CPT1B

140. (No1)
   0.0057438 prot_P50416 [extracellular] + pmet_HMR_2594 [cytosol] -> L-carnitine [cytosol] + propanoyl-CoA [cytosol]
   Genes: CPT1A

141. (reversible) (arm)
   L-carnitine + malonyl-CoA -> pmet_HMR_2599_REV  (cytosol)
   Genes: CPT1A or CPT1C or CPT1B

142. (reversible) (No1)
   0.0057438 prot_P50416 [extracellular] + pmet_HMR_2599_REV [cytosol] -> CoA [cytosol] + malonyl-carnitin [cytosol]
   Genes: CPT1A

143. (arm)
   CoA + malonyl-carnitin -> pmet_HMR_2599  (cytosol)
   Genes: CPT1A or CPT1C or CPT1B

144. (No1)
   0.0057438 prot_P50416 [extracellular] + pmet_HMR_2599 [cytosol] -> L-carnitine [cytosol] + malonyl-CoA [cytosol]
   Genes: CPT1A

145. (reversible) (arm)
   lauroyl-CoA + L-carnitine -> pmet_HMR_2602_REV  (cytosol)
   Genes: CPT1A or CPT1C or CPT1B

146. (reversible) (No1)
   0.0057438 prot_P50416 [extracellular] + pmet_HMR_2602_REV [cytosol] -> CoA [cytosol] + dodecanoylcarnitine [cytosol]
   Genes: CPT1A

147. (arm)
   CoA + dodecanoylcarnitine -> pmet_HMR_2602  (cytosol)
   Genes: CPT1A or CPT1C or CPT1B

148. (No1)
   0.0057438 prot_P50416 [extracellular] + pmet_HMR_2602 [cytosol] -> lauroyl-CoA [cytosol] + L-carnitine [cytosol]
   Genes: CPT1A

149. (reversible) (arm)
   L-carnitine + tridecanoyl-CoA -> pmet_HMR_2605_REV  (cytosol)
   Genes: CPT1A or CPT1C or CPT1B

150. (reversible) (No1)
   0.0057438 prot_P50416 [extracellular] + pmet_HMR_2605_REV [cytosol] -> CoA [cytosol] + tridecanoylcarnitine [cytosol]
   Genes: CPT1A

151. (arm)
   CoA + tridecanoylcarnitine -> pmet_HMR_2605  (cytosol)
   Genes: CPT1A or CPT1C or CPT1B

152. (No1)
   0.0057438 prot_P50416 [extracellular] + pmet_HMR_2605 [cytosol] -> L-carnitine [cytosol] + tridecanoyl-CoA [cytosol]
   Genes: CPT1A

153. (reversible) (arm)
   L-carnitine + myristoyl-CoA -> pmet_HMR_2608_REV  (cytosol)
   Genes: CPT1A or CPT1C or CPT1B

154. (reversible) (No1)
   0.0057438 prot_P50416 [extracellular] + pmet_HMR_2608_REV [cytosol] -> CoA [cytosol] + tetradecanoylcarnitine [cytosol]
   Genes: CPT1A

155. (arm)
   CoA + tetradecanoylcarnitine -> pmet_HMR_2608  (cytosol)
   Genes: CPT1A or CPT1C or CPT1B

156. (No1)
   0.0057438 prot_P50416 [extracellular] + pmet_HMR_2608 [cytosol] -> L-carnitine [cytosol] + myristoyl-CoA [cytosol]
   Genes: CPT1A

157. (reversible) (arm)
   L-carnitine + pentadecanoyl-CoA -> pmet_HMR_2623_REV  (cytosol)
   Genes: CPT1A or CPT1C or CPT1B

158. (reversible) (No1)
   0.0057438 prot_P50416 [extracellular] + pmet_HMR_2623_REV [cytosol] -> CoA [cytosol] + pentadecanoylcarnitine [cytosol]
   Genes: CPT1A

159. (arm)
   CoA + pentadecanoylcarnitine -> pmet_HMR_2623  (cytosol)
   Genes: CPT1A or CPT1C or CPT1B

160. (No1)
   0.0057438 prot_P50416 [extracellular] + pmet_HMR_2623 [cytosol] -> L-carnitine [cytosol] + pentadecanoyl-CoA [cytosol]
   Genes: CPT1A

161. (reversible) (arm)
   L-carnitine + palmitoyl-CoA -> pmet_HMR_2626_REV  (cytosol)
   Genes: CPT1A or CPT1C or CPT1B

162. (reversible) (No1)
   0.0057438 prot_P50416 [extracellular] + pmet_HMR_2626_REV [cytosol] -> CoA [cytosol] + L-palmitoylcarnitine [cytosol]
   Genes: CPT1A

163. (arm)
   CoA + L-palmitoylcarnitine -> pmet_HMR_2626  (cytosol)
   Genes: CPT1A or CPT1C or CPT1B

164. (No1)
   0.0057438 prot_P50416 [extracellular] + pmet_HMR_2626 [cytosol] -> L-carnitine [cytosol] + palmitoyl-CoA [cytosol]
   Genes: CPT1A

165. (reversible) (arm)
   L-carnitine + palmitoleoyl-CoA -> pmet_HMR_2636_REV  (cytosol)
   Genes: CPT1A or CPT1C or CPT1B

166. (reversible) (No1)
   0.0057438 prot_P50416 [extracellular] + pmet_HMR_2636_REV [cytosol] -> CoA [cytosol] + palmitoleoyl-carnitine [cytosol]
   Genes: CPT1A

167. (arm)
   CoA + palmitoleoyl-carnitine -> pmet_HMR_2636  (cytosol)
   Genes: CPT1A or CPT1C or CPT1B

168. (No1)
   0.0057438 prot_P50416 [extracellular] + pmet_HMR_2636 [cytosol] -> L-carnitine [cytosol] + palmitoleoyl-CoA [cytosol]
   Genes: CPT1A

169. (reversible) (arm)
   heptadecanoyl-CoA + L-carnitine -> pmet_HMR_2642_REV  (cytosol)
   Genes: CPT1A or CPT1C or CPT1B

170. (reversible) (No1)
   0.0057438 prot_P50416 [extracellular] + pmet_HMR_2642_REV [cytosol] -> CoA [cytosol] + heptadecanoylcarnitine [cytosol]
   Genes: CPT1A

171. (arm)
   CoA + heptadecanoylcarnitine -> pmet_HMR_2642  (cytosol)
   Genes: CPT1A or CPT1C or CPT1B

172. (No1)
   0.0057438 prot_P50416 [extracellular] + pmet_HMR_2642 [cytosol] -> heptadecanoyl-CoA [cytosol] + L-carnitine [cytosol]
   Genes: CPT1A

173. (reversible) (arm)
   L-carnitine + stearoyl-CoA -> pmet_HMR_2654_REV  (cytosol)
   Genes: CPT1A or CPT1C or CPT1B

174. (reversible) (No1)
   0.0057438 prot_P50416 [extracellular] + pmet_HMR_2654_REV [cytosol] -> CoA [cytosol] + stearoylcarnitine [cytosol]
   Genes: CPT1A

175. (arm)
   CoA + stearoylcarnitine -> pmet_HMR_2654  (cytosol)
   Genes: CPT1A or CPT1C or CPT1B

176. (No1)
   0.0057438 prot_P50416 [extracellular] + pmet_HMR_2654 [cytosol] -> L-carnitine [cytosol] + stearoyl-CoA [cytosol]
   Genes: CPT1A

177. (reversible) (arm)
   cis-vaccenoyl-CoA + L-carnitine -> pmet_HMR_2660_REV  (cytosol)
   Genes: CPT1A or CPT1C or CPT1B

178. (reversible) (No1)
   0.0057438 prot_P50416 [extracellular] + pmet_HMR_2660_REV [cytosol] -> CoA [cytosol] + octadecenoylcarnitine(7) [cytosol]
   Genes: CPT1A

179. (arm)
   CoA + octadecenoylcarnitine(7) -> pmet_HMR_2660  (cytosol)
   Genes: CPT1A or CPT1C or CPT1B

180. (No1)
   0.0057438 prot_P50416 [extracellular] + pmet_HMR_2660 [cytosol] -> cis-vaccenoyl-CoA [cytosol] + L-carnitine [cytosol]
   Genes: CPT1A

181. (reversible) (arm)
   L-carnitine + oleoyl-CoA -> pmet_HMR_2663_REV  (cytosol)
   Genes: CPT1A or CPT1C or CPT1B

182. (reversible) (No1)
   0.0057438 prot_P50416 [extracellular] + pmet_HMR_2663_REV [cytosol] -> CoA [cytosol] + L-oleoylcarnitine [cytosol]
   Genes: CPT1A

183. (arm)
   CoA + L-oleoylcarnitine -> pmet_HMR_2663  (cytosol)
   Genes: CPT1A or CPT1C or CPT1B

184. (No1)
   0.0057438 prot_P50416 [extracellular] + pmet_HMR_2663 [cytosol] -> L-carnitine [cytosol] + oleoyl-CoA [cytosol]
   Genes: CPT1A

185. (reversible) (arm)
   L-carnitine + nonadecanoyl-CoA -> pmet_HMR_2675_REV  (cytosol)
   Genes: CPT1A or CPT1C or CPT1B

186. (reversible) (No1)
   0.0057438 prot_P50416 [extracellular] + pmet_HMR_2675_REV [cytosol] -> CoA [cytosol] + nonadecanoylcarnitine [cytosol]
   Genes: CPT1A

187. (arm)
   CoA + nonadecanoylcarnitine -> pmet_HMR_2675  (cytosol)
   Genes: CPT1A or CPT1C or CPT1B

188. (No1)
   0.0057438 prot_P50416 [extracellular] + pmet_HMR_2675 [cytosol] -> L-carnitine [cytosol] + nonadecanoyl-CoA [cytosol]
   Genes: CPT1A

189. (reversible) (arm)
   eicosanoyl-CoA + L-carnitine -> pmet_HMR_2678_REV  (cytosol)
   Genes: CPT1A or CPT1C or CPT1B

190. (reversible) (No1)
   0.0057438 prot_P50416 [extracellular] + pmet_HMR_2678_REV [cytosol] -> CoA [cytosol] + eicosanoylcarnitine [cytosol]
   Genes: CPT1A

191. (arm)
   CoA + eicosanoylcarnitine -> pmet_HMR_2678  (cytosol)
   Genes: CPT1A or CPT1C or CPT1B

192. (No1)
   0.0057438 prot_P50416 [extracellular] + pmet_HMR_2678 [cytosol] -> eicosanoyl-CoA [cytosol] + L-carnitine [cytosol]
   Genes: CPT1A

193. (reversible) (arm)
   heneicosanoyl-CoA + L-carnitine -> pmet_HMR_2699_REV  (cytosol)
   Genes: CPT1A or CPT1C or CPT1B

194. (reversible) (No1)
   0.0057438 prot_P50416 [extracellular] + pmet_HMR_2699_REV [cytosol] -> CoA [cytosol] + heneicosanoylcarnitine [cytosol]
   Genes: CPT1A

195. (arm)
   CoA + heneicosanoylcarnitine -> pmet_HMR_2699  (cytosol)
   Genes: CPT1A or CPT1C or CPT1B

196. (No1)
   0.0057438 prot_P50416 [extracellular] + pmet_HMR_2699 [cytosol] -> heneicosanoyl-CoA [cytosol] + L-carnitine [cytosol]
   Genes: CPT1A

197. (reversible) (arm)
   docosanoyl-CoA + L-carnitine -> pmet_HMR_2702_REV  (cytosol)
   Genes: CPT1A or CPT1C or CPT1B

198. (reversible) (No1)
   0.0057438 prot_P50416 [extracellular] + pmet_HMR_2702_REV [cytosol] -> CoA [cytosol] + docosanoylcarnitine [cytosol]
   Genes: CPT1A

199. (arm)
   CoA + docosanoylcarnitine -> pmet_HMR_2702  (cytosol)
   Genes: CPT1A or CPT1C or CPT1B

200. (No1)
   0.0057438 prot_P50416 [extracellular] + pmet_HMR_2702 [cytosol] -> docosanoyl-CoA [cytosol] + L-carnitine [cytosol]
   Genes: CPT1A

201. (reversible) (arm)
   L-carnitine + linolenoyl-CoA -> pmet_HMR_2711_REV  (cytosol)
   Genes: CPT1A or CPT1C or CPT1B

202. (reversible) (No1)
   0.0057438 prot_P50416 [extracellular] + pmet_HMR_2711_REV [cytosol] -> CoA [cytosol] + octadecatrienoylcarnitine [cytosol]
   Genes: CPT1A

203. (arm)
   CoA + octadecatrienoylcarnitine -> pmet_HMR_2711  (cytosol)
   Genes: CPT1A or CPT1C or CPT1B

204. (No1)
   0.0057438 prot_P50416 [extracellular] + pmet_HMR_2711 [cytosol] -> L-carnitine [cytosol] + linolenoyl-CoA [cytosol]
   Genes: CPT1A

205. (reversible) (arm)
   L-carnitine + linoleoyl-CoA -> pmet_HMR_2742_REV  (cytosol)
   Genes: CPT1A or CPT1C or CPT1B

206. (reversible) (No1)
   0.0057438 prot_P50416 [extracellular] + pmet_HMR_2742_REV [cytosol] -> CoA [cytosol] + linoleic-carnitine [cytosol]
   Genes: CPT1A

207. (arm)
   CoA + linoleic-carnitine -> pmet_HMR_2742  (cytosol)
   Genes: CPT1A or CPT1C or CPT1B

208. (No1)
   0.0057438 prot_P50416 [extracellular] + pmet_HMR_2742 [cytosol] -> L-carnitine [cytosol] + linoleoyl-CoA [cytosol]
   Genes: CPT1A

209. (reversible) (arm)
   gamma-linolenoyl-CoA + L-carnitine -> pmet_HMR_2746_REV  (cytosol)
   Genes: CPT1A or CPT1C or CPT1B

210. (reversible) (No1)
   0.0057438 prot_P50416 [extracellular] + pmet_HMR_2746_REV [cytosol] -> CoA [cytosol] + gamma-linolenoylcarnitine [cytosol]
   Genes: CPT1A

211. (arm)
   CoA + gamma-linolenoylcarnitine -> pmet_HMR_2746  (cytosol)
   Genes: CPT1A or CPT1C or CPT1B

212. (No1)
   0.0057438 prot_P50416 [extracellular] + pmet_HMR_2746 [cytosol] -> gamma-linolenoyl-CoA [cytosol] + L-carnitine [cytosol]
   Genes: CPT1A

213. (reversible) (arm)
   dihomo-gamma-linolenoyl-CoA + L-carnitine -> pmet_HMR_2752_REV  (cytosol)
   Genes: CPT1A or CPT1C or CPT1B

214. (reversible) (No1)
   0.0057438 prot_P50416 [extracellular] + pmet_HMR_2752_REV [cytosol] -> CoA [cytosol] + eicosatrienoylcarnitine [cytosol]
   Genes: CPT1A

215. (arm)
   CoA + eicosatrienoylcarnitine -> pmet_HMR_2752  (cytosol)
   Genes: CPT1A or CPT1C or CPT1B

216. (No1)
   0.0057438 prot_P50416 [extracellular] + pmet_HMR_2752 [cytosol] -> dihomo-gamma-linolenoyl-CoA [cytosol] + L-carnitine [cytosol]
   Genes: CPT1A

217. (reversible) (arm)
   arachidonyl-CoA + L-carnitine -> pmet_HMR_2755_REV  (cytosol)
   Genes: CPT1A or CPT1C or CPT1B

218. (reversible) (No1)
   0.0057438 prot_P50416 [extracellular] + pmet_HMR_2755_REV [cytosol] -> arachidonyl-carnitine [cytosol] + CoA [cytosol]
   Genes: CPT1A

219. (arm)
   arachidonyl-carnitine + CoA -> pmet_HMR_2755  (cytosol)
   Genes: CPT1A or CPT1C or CPT1B

220. (No1)
   0.0057438 prot_P50416 [extracellular] + pmet_HMR_2755 [cytosol] -> arachidonyl-CoA [cytosol] + L-carnitine [cytosol]
   Genes: CPT1A

221. (reversible) (arm)
   L-carnitine + octanoyl-CoA -> pmet_HMR_3032_REV  (cytosol)
   Genes: CPT1A or CPT1C or CPT1B

222. (reversible) (No1)
   0.0057438 prot_P50416 [extracellular] + pmet_HMR_3032_REV [cytosol] -> CoA [cytosol] + L-octanoylcarnitine [cytosol]
   Genes: CPT1A

223. (arm)
   CoA + L-octanoylcarnitine -> pmet_HMR_3032  (cytosol)
   Genes: CPT1A or CPT1C or CPT1B

224. (No1)
   0.0057438 prot_P50416 [extracellular] + pmet_HMR_3032 [cytosol] -> L-carnitine [cytosol] + octanoyl-CoA [cytosol]
   Genes: CPT1A

225. (No2)
   0.0057438 prot_Q8TCG5 [extracellular] + pmet_HMR_3032 [cytosol] -> L-carnitine [cytosol] + octanoyl-CoA [cytosol]
   Genes: CPT1C

226. (No3)
   0.0057438 prot_Q92523 [extracellular] + pmet_HMR_3032 [cytosol] -> L-carnitine [cytosol] + octanoyl-CoA [cytosol]
   Genes: CPT1B

227. (reversible) (No2)
   0.0057438 prot_Q8TCG5 [extracellular] + pmet_HMR_3032_REV [cytosol] -> CoA [cytosol] + L-octanoylcarnitine [cytosol]
   Genes: CPT1C

228. (reversible) (No3)
   0.0057438 prot_Q92523 [extracellular] + pmet_HMR_3032_REV [cytosol] -> CoA [cytosol] + L-octanoylcarnitine [cytosol]
   Genes: CPT1B

229. (No2)
   0.0057438 prot_Q8TCG5 [extracellular] + pmet_HMR_2755 [cytosol] -> arachidonyl-CoA [cytosol] + L-carnitine [cytosol]
   Genes: CPT1C

230. (No3)
   0.0057438 prot_Q92523 [extracellular] + pmet_HMR_2755 [cytosol] -> arachidonyl-CoA [cytosol] + L-carnitine [cytosol]
   Genes: CPT1B

231. (reversible) (No2)
   0.0057438 prot_Q8TCG5 [extracellular] + pmet_HMR_2755_REV [cytosol] -> arachidonyl-carnitine [cytosol] + CoA [cytosol]
   Genes: CPT1C

232. (reversible) (No3)
   0.0057438 prot_Q92523 [extracellular] + pmet_HMR_2755_REV [cytosol] -> arachidonyl-carnitine [cytosol] + CoA [cytosol]
   Genes: CPT1B

233. (No2)
   0.0057438 prot_Q8TCG5 [extracellular] + pmet_HMR_2752 [cytosol] -> dihomo-gamma-linolenoyl-CoA [cytosol] + L-carnitine [cytosol]
   Genes: CPT1C

234. (No3)
   0.0057438 prot_Q92523 [extracellular] + pmet_HMR_2752 [cytosol] -> dihomo-gamma-linolenoyl-CoA [cytosol] + L-carnitine [cytosol]
   Genes: CPT1B

235. (reversible) (No2)
   0.0057438 prot_Q8TCG5 [extracellular] + pmet_HMR_2752_REV [cytosol] -> CoA [cytosol] + eicosatrienoylcarnitine [cytosol]
   Genes: CPT1C

236. (reversible) (No3)
   0.0057438 prot_Q92523 [extracellular] + pmet_HMR_2752_REV [cytosol] -> CoA [cytosol] + eicosatrienoylcarnitine [cytosol]
   Genes: CPT1B

237. (No2)
   0.0057438 prot_Q8TCG5 [extracellular] + pmet_HMR_2746 [cytosol] -> gamma-linolenoyl-CoA [cytosol] + L-carnitine [cytosol]
   Genes: CPT1C

238. (No3)
   0.0057438 prot_Q92523 [extracellular] + pmet_HMR_2746 [cytosol] -> gamma-linolenoyl-CoA [cytosol] + L-carnitine [cytosol]
   Genes: CPT1B

Subsystem: Carnitine shuttle (cytosolic)